One subsystem of GCA_029023865.1 (dienerlab/2026_strain_course), a genome-scale metabolic model of an organism or community that the file does not name: 22 reactions and 12 genes.

1. pyruvate:thiamin diphosphate acetaldehydetransferase (decarboxylating), EC 2.2.1.6
   H+ + Pyruvate + TPP => CO2 + 2-Hydroxyethyl-ThPP  (cytosol)
   Genes: CP118969_1_1222 and (CP118969_1_1223 or CP118969_1_62) and CP118969_1_61
   KEGG R00014; MetaNetX MNXR102428

2. rxn00544, EC 4.1.1.1
   TPP + Acetaldehyde <=> 2-Hydroxyethyl-ThPP  (cytosol)
   Genes: CP118969_1_1395
   KEGG R00755; MetaNetX MNXR102421

3. pyruvate carboxy-lyase (acetaldehyde-forming), EC 4.1.1.1
   H+ + Pyruvate => CO2 + Acetaldehyde  (cytosol)
   Genes: CP118969_1_1395
   KEGG R00224; MetaNetX MNXR103379

4. Ethanol:NAD+ oxidoreductase, EC 1.1.1.1
   NAD + Ethanol <=> H+ + NADH + Acetaldehyde  (cytosol)
   Genes: CP118969_1_2380 or CP118969_1_583
   KEGG R00754; MetaNetX MNXR95725

5. Glycerol:NAD+ oxidoreductase, EC 1.1.1.1
   NAD + Glycerol <=> H+ + NADH + D-Glyceraldehyde  (cytosol)
   Genes: CP118969_1_1244 or CP118969_1_2198 or CP118969_1_2380 or CP118969_1_268 or CP118969_1_339 or CP118969_1_506 or CP118969_1_583
   KEGG R01036; MetaNetX MNXR95709

6. Retinol:NAD+ oxidoreductase, EC 1.1.1.1
   NAD + Retinol <=> H+ + NADH + Retinal  (cytosol)
   Genes: CP118969_1_2380 or CP118969_1_583
   KEGG R02124; MetaNetX MNXR103439

7. (R)-Mevalonate:NAD+ oxidoreductase, EC 1.1.1.1
   NADH + Mevaldate => NAD + Mevalonic acid  (cytosol)
   Genes: CP118969_1_2380 or CP118969_1_583
   KEGG R02246; MetaNetX MNXR107403

8. Propane-1,3-diol:NAD+ 1-oxidoreductase, EC 1.1.1.1
   H+ + NADH + Propanal <=> NAD + Optal  (cytosol)
   Genes: CP118969_1_2380 or CP118969_1_583
   KEGG R02377; MetaNetX MNXR95727

9. Phenylethylalcohol:NAD+ oxidoreductase, EC 1.1.1.1
   NAD + 2-phenylethanol <=> H+ + NADH + alpha-Tolualdehyde  (cytosol)
   Genes: CP118969_1_2380 or CP118969_1_583
   KEGG R02611; MetaNetX MNXR95722

10. 4-Hydroxyphenylethanol:NAD+ oxidoreductase, EC 1.1.1.1
   NAD + Tyrosol <=> H+ + NADH + 4-Hydroxyphenylacetaldehyde  (cytosol)
   Genes: CP118969_1_2380 or CP118969_1_583
   KEGG R04304; MetaNetX MNXR108795

11. rxn03282, EC 1.1.1.1
   NAD + 5beta-Cholestane-3alpha,7alpha,26-triol <=> H+ + NADH + 3alpha,7alpha-Dihydroxy-5beta-cholestan-26-al  (cytosol)
   Genes: CP118969_1_2380 or CP118969_1_583
   KEGG R04805; MetaNetX MNXR109129

12. 3,4-Dihydroxyphenylethyleneglycol:NAD+ oxidoreductase, EC 1.1.1.1
   NAD + 3,4-Dihydroxyphenylethyleneglycol <=> H+ + NADH + 3,4-Dihydroxymandelaldehyde  (cytosol)
   Genes: CP118969_1_2380 or CP118969_1_583
   KEGG R04880; MetaNetX MNXR94833

13. 3-Methylbutanol:NAD(P) oxidoreductase, EC 1.1.1.1
   NAD + Isoamyl alcohol <=> H+ + NADH + 3-Methylbutanal  (cytosol)
   Genes: CP118969_1_2380 or CP118969_1_583
   MetaNetX MNXR95720

14. 1-hydroxymethylnaphthalene:NAD+ oxidoreductase, EC 1.1.1.1
   NAD + 1-Naphthalenemethanol <=> H+ + NADH + 1-Naphthaldehyde  (cytosol)
   Genes: CP118969_1_2380 or CP118969_1_583
   KEGG R06917; MetaNetX MNXR110642

15. (2-naphthyl)methanol:NAD+ oxidoreductase, EC 1.1.1.1
   NAD + (2-Naphthyl)methanol <=> H+ + NADH + 2-Naphthaldehyde  (cytosol)
   Genes: CP118969_1_2380 or CP118969_1_583
   KEGG R06927; MetaNetX MNXR110652

16. Trichloroethanol:NAD+ oxidoreductase, EC 1.1.1.1
   H+ + NADH + Chloral hydrate => H2O + NAD + Trichloroethanol  (cytosol)
   Genes: CP118969_1_2380 or CP118969_1_583
   KEGG R07105; MetaNetX MNXR110813

17. alcophosphamide:NAD+ oxidoreductase, EC 1.1.1.1
   H+ + NADH + Aldophosphamide <=> NAD + Alcophosphamide  (cytosol)
   Genes: CP118969_1_2380 or CP118969_1_583
   KEGG R08281; MetaNetX MNXR111836

18. 2-phenyl-1,3-propanediol monocarbamate:NAD+ oxidoreductase, EC 1.1.1.1
   NAD + 2-Phenyl-1,3-propanediol monocarbamate <=> H+ + NADH + 3-Carbamoyl-2-phenylpropionaldehyde  (cytosol)
   Genes: CP118969_1_2380 or CP118969_1_583
   KEGG R08306; MetaNetX MNXR111858

19. 4-hydroxy-5-phenyltetrahydro-1,3-oxazin-2-one:NAD+ oxidoreductase, EC 1.1.1.1
   NAD + 4-Hydroxy-5-phenyltetrahydro-1,3-oxazin-2-one <=> H+ + NADH + 5-Phenyl-1,3-oxazinane-2,4-dione  (cytosol)
   Genes: CP118969_1_2380 or CP118969_1_583
   KEGG R08310; MetaNetX MNXR111862

20. 4-Methyl-2-oxopentanoate decarboxylase, EC 4.1.1.72
   H+ + 4MOP => CO2 + 3-Methylbutanal  (cytosol)
   Genes: CP118969_1_1395
   MetaNetX MNXR95033

21. trans-3-Chloro-2-propene-1-ol:NAD+ oxidoreductase, EC 1.1.1.1
   NAD + trans-3-Chloro-2-propene-1-ol <=> H+ + NADH + 3-Chloroallyl aldehyde  (cytosol)
   Genes: CP118969_1_2380 or CP118969_1_583
   KEGG R05233; MetaNetX MNXR109409

22. cis-3-Chloro-2-propene-1-ol:NAD+ oxidoreductase, EC 1.1.1.1
   NAD + cis-3-Chloro-2-propene-1-ol <=> H+ + NADH + cis-3-Chloroallyl aldehyde  (cytosol)
   Genes: CP118969_1_2380 or CP118969_1_583
   KEGG R05234; MetaNetX MNXR109410

Subsystem: pyruvate fermentation to ethanol II